One subsystem of Alcanivorax-pacificus (paromita98/RECONSTRUCTION-OF-GENOME-SCALE-METABOLIC-MODEL), a genome-scale metabolic model of Isoalcanivorax pacificus: 31 reactions and 3 genes.

reaction | equation | compartment | EC | gene rule | PMID
ATP phosphohydrolase (protein-secreting) | H2O + ATP -> Phosphate + H+ + ADP | cytosol | 7.1.2.2, 3.6.3.14 | NZ_CP004387_1_4090382_4088841 or NZ_CP004387_1_3966309_3965548 | -
UTP phosphohydrolase | H2O + UTP -> Phosphate + H+ + UDP | cytosol | 3.6.1.15 | - | -
Adenosine 5'-monophosphate phosphohydrolase | H2O + AMP -> Phosphate + Adenosine | cytosol | 3.1.3.5 | - | -
GTP phosphohydrolase (vesicle-releasing) | H2O + GTP -> Phosphate + H+ + GDP | cytosol | 3.6.1.15 | - | -
Cytidine-5'-monophosphate phosphohydrolase | H2O + CMP -> Phosphate + Cytidine | cytosol | 3.1.3.5 | - | -
UTP:ammonia ligase(ADP-forming) | NH3 + ATP + UTP -> Phosphate + 2 H+ + ADP + CTP | cytosol | 6.3.4.2 | NZ_CP004387_1_2722435_2720819 | -
CTP phosphohydrolase | H2O + CTP -> Phosphate + H+ + CDP | cytosol | 3.6.1.15 | - | -
UTP:L-glutamine amido-ligase (ADP-forming) | H2O + ATP + L-Glutamine + UTP -> Phosphate + 2 H+ + ADP + L-Glutamate + CTP | cytosol | 6.3.4.2 | NZ_CP004387_1_2722435_2720819 | -
Thiamin diphosphate phosphohydrolase | H2O + TPP -> Phosphate + 2 H+ + Thiamine phosphate | cytosol | 3.6.1.15 | - | -
ITP phosphohydrolase | H2O + ITP -> Phosphate + H+ + IDP | cytosol | 3.6.1.15 | - | -
Uridine 5'-monophosphate phosphohydrolase | H2O + UMP -> Phosphate + Uridine | cytosol | 3.1.3.5 | - | -
Inosine 5'-monophosphate phosphohydrolase | H2O + IMP -> Phosphate + Inosine | cytosol | 3.1.3.5 | - | -
Guanosine 5'-monophosphate phosphohydrolase | H2O + GMP -> Phosphate + Guanosine | cytosol | 3.1.3.5 | - | -
Thymidylate 5'-phosphohydrolase | H2O + dTMP -> Phosphate + Thymidine | cytosol | 3.1.3.5 | - | -
2'-Deoxycytidine 5'-monophosphate phosphohydrolase | H2O + dCMP -> Phosphate + Deoxycytidine | cytosol | 3.1.3.5 | - | -
2'-Deoxyguanosine 5'-monophosphate phosphohydrolase | H2O + dGMP -> Phosphate + Deoxyguanosine | cytosol | 3.1.3.5 | - | -
2'-Deoxyadenosine 5'-monophosphate phosphohydrolase | H2O + dAMP -> Phosphate + Deoxyadenosine | cytosol | 3.1.3.5 | - | -
2'-Deoxyuridine 5'-monophosphate phosphohydrolase | H2O + dUMP -> Phosphate + Deoxyuridine | cytosol | 3.1.3.5 | - | -
NTP phosphohydrolase | H2O + NTP -> Phosphate + H+ + NDP | cytosol | 3.6.1.15 | - | -
Nicotinamide ribonucleotide phosphohydrolase | H2O + Nicotinamide ribonucleotide -> Phosphate + N-Ribosylnicotinamide | cytosol | 3.1.3.5 | - | -
dUTP nucleotidohydrolase | H2O + dUTP -> Phosphate + H+ + dUDP | cytosol | 3.6.1.15 | - | -
Xanthosine 5'-phosphate phosphohydrolase | H2O + XMP -> Phosphate + Xanthosine | cytosol | 3.1.3.5 | - | -
Nicotinate D-ribonucleotide phosphohydrolase | H2O + Nicotinate ribonucleotide -> Phosphate + Nicotinate D-ribonucleoside | cytosol | 3.1.3.5 | - | -
5'-ribonucleotide phosphohydrolase | H2O + 5'-Ribonucleotide -> Phosphate + H+ + Ribonucleoside | cytosol | 3.1.3.5 | - | -
5'-nucleotidase (dIMP) | H2O + dIMP -> Phosphate + Deoxyinosine | cytosol | 3.1.3.5 | - | -
nucleoside-triphosphatase (dITP) | H2O + dITP -> Phosphate + H+ + dIDP | cytosol | 3.6.1.15 | - | -
nucleoside-triphosphatase (XTP) | H2O + XTP -> Phosphate + H+ + XDP | cytosol | 3.6.1.15 | - | -
nucleoside triphosphate phosphohydrolase | H2O + dGTP -> Phosphate + H+ + dGDP | cytosol | 3.6.1.15 | - | -
nucleoside triphosphate phosphohydrolase | H2O + dATP -> Phosphate + H+ + dADP | cytosol | 3.6.1.15 | - | -
nucleoside triphosphate phosphohydrolase | H2O + dCTP -> Phosphate + H+ + dCDP | cytosol | 3.6.1.15 | - | -
NUCLEOSIDE-TRIPHOSPHATASE-RXN | H2O + TTP -> Phosphate + H+ + dTDP | cytosol | 3.6.1.15 | - | -

Subsystem: UTP and CTP dephosphorylation I